One subsystem of bin1 (pavan-kumar-s/community_modelling), a genome-scale metabolic model of an organism or community that the file does not name: 6 reactions and 18 genes.

1. lactaldehyde:NADP+ oxidoreductase, EC 1.1.1.283
   NADP + Lactaldehyde ⇌ H+ + NADPH + 2-Oxopropanal  (cytosol)
   Genes: NODE_1_765590_766426 or NODE_2_496521_497324

2. Pyruvaldehyde:NAD+ oxidoreductase, EC 1.2.1.22
   H2O + NAD + 2-Oxopropanal → 2 H+ + Pyruvate + NADH  (cytosol)
   Genes: NODE_1_898772_900193 or NODE_1_812523_814019 or NODE_1_1200312_1198969 or NODE_11_68682_67147 or NODE_18_48292_49734 or NODE_18_38505_39989 or NODE_2_480556_482028 or NODE_2_403450_401999 or NODE_2_64478_62970 or NODE_3_53840_52395 or NODE_3_359885_358416 or NODE_3_333738_335219 or NODE_5_43751_45118 or NODE_5_69352_67880

3. (S)-Lactaldehyde:NADP+ oxidoreductase, EC 1.1.1.283
   H+ + NADPH + 2-Oxopropanal → NADP + L-Lactaldehyde  (cytosol)
   Genes: NODE_1_765590_766426 or NODE_2_496521_497324

4. (S)-lactaldehyde:NAD+ oxidoreductase, EC 1.2.1.21
   H2O + NAD + L-Lactaldehyde → 2 H+ + NADH + L-Lactate  (cytosol)
   Genes: NODE_1_898772_900193 or NODE_1_812523_814019 or NODE_1_1200312_1198969 or NODE_11_68682_67147 or NODE_18_48292_49734 or NODE_18_38505_39989 or NODE_2_480556_482028 or NODE_2_403450_401999 or NODE_2_64478_62970 or NODE_3_53840_52395 or NODE_3_359885_358416 or NODE_3_333738_335219 or NODE_5_43751_45118 or NODE_5_69352_67880

5. (S)-Lactate:ferricytochrome-c 2-oxidoreductase, EC 1.1.2.3
   2 Cytochrome c3+ + L-Lactate → 2 H+ + Pyruvate + 2 Cytochrome c2+  (cytosol)
   Genes: NODE_11_81812_82945 or NODE_8_29336_28209

6. lactaldehyde:NADP+ oxidoreductase, EC 1.1.1.283
   NADP + D-Lactaldehyde ⇌ H+ + NADPH + 2-Oxopropanal  (cytosol)
   Genes: NODE_1_765590_766426 or NODE_2_496521_497324

Genes: NODE_11_81812_82945, NODE_8_29336_28209, NODE_1_898772_900193, NODE_1_812523_814019, NODE_1_1200312_1198969, NODE_11_68682_67147, NODE_18_48292_49734, NODE_18_38505_39989, NODE_2_480556_482028, NODE_2_403450_401999, NODE_2_64478_62970, NODE_3_53840_52395, NODE_3_359885_358416, NODE_3_333738_335219, NODE_5_43751_45118, NODE_5_69352_67880, NODE_1_765590_766426, NODE_2_496521_497324

Subsystem: methylglyoxal degradation V